KBase model GCF_001456315.1: Purine metabolism
Organism: Xylella fastidiosa
41 reactions and 23 genes.
The model file names no subsystems; reactions are grouped by the subsystem or pathway that their identifiers have in BiGG, VMH, KEGG or MetaCyc, so a group may be only a fragment of its pathway.

1. IMP:diphosphate phospho-D-ribosyltransferase (rxn00836_c0), EC 2.4.2.8
   PRPP + HYXN => PPi + H+ + IMP  (cytosol)
   Genes: XFHB_RS03560
   KEGG R01132

2. IMP:L-aspartate ligase (GDP-forming) (rxn00838_c0), EC 6.3.4.4
   GTP + L-Aspartate + IMP => Phosphate + GDP + 2 H+ + Adenylosuccinate  (cytosol)
   Genes: XFHB_RS01970
   KEGG R01135

3. N6-(1,2-dicarboxyethyl)AMP AMP-lyase (fumarate-forming) (rxn00800_c0), EC 4.3.2.2
   Adenylosuccinate <=> AMP + Fumarate  (cytosol)
   Genes: XFHB_RS04865
   KEGG R01083

4. 1-(5'-Phosphoribosyl)-5-amino-4-(N-succinocarboxamide)-imidazole AMP-lyase (rxn03136_c0), EC 4.3.2.2
   SAICAR <=> H+ + Fumarate + AICAR  (cytosol)
   Genes: XFHB_RS04865
   KEGG R04559

5. 10-Formyltetrahydrofolate:5'-phosphoribosyl-5-amino-4-imidazolecarboxamide formyltransferase (rxn03137_c0), EC 2.1.2.3
   10-Formyltetrahydrofolate + AICAR <=> Tetrahydrofolate + FAICAR  (cytosol)
   Genes: XFHB_RS05850
   KEGG R04560

6. 10-Formyltetrahydrofolate:5'-phosphoribosylglycinamide formyltransferase (rxn03004_c0), EC 2.1.2.2
   10-Formyltetrahydrofolate + GAR <=> H+ + Tetrahydrofolate + N-Formyl-GAR  (cytosol)
   Genes: XFHB_RS02550
   KEGG R04325

7. 5'-Phosphoribosylformylglycinamide:L-glutamine amido-ligase (ADP-forming) (rxn03084_c0), EC 6.3.5.3
   H2O + ATP + L-Glutamine + N-Formyl-GAR => ADP + Phosphate + L-Glutamate + H+ + 5'-Phosphoribosylformylglycinamidine  (cytosol)
   KEGG R04463

8. 2-(Formamido)-N1-(5-phosphoribosyl)acetamidine cyclo-ligase (ADP-forming) (rxn02937_c0), EC 6.3.3.1
   ATP + 5'-Phosphoribosylformylglycinamidine <=> ADP + Phosphate + H+ + AIR  (cytosol)
   Genes: XFHB_RS02560
   KEGG R04208

9. IMP 1,2-hydrolase (decyclizing) (rxn00832_c0), EC 2.1.2.3, 3.5.4.10
   H2O + IMP <=> FAICAR  (cytosol)
   Genes: XFHB_RS05850
   KEGG R01127

10. Inosine 5'-monophosphate phosphohydrolase (rxn00831_c0), EC 3.1.3.5, 3.1.3.99
   H2O + IMP => Phosphate + Inosine  (cytosol)
   Genes: XFHB_RS05120
   KEGG R01126

11. IMP:NAD+ oxidoreductase (rxn00834_c0), EC 1.1.1.205
   H2O + NAD + IMP <=> NADH + H+ + XMP  (cytosol)
   Genes: XFHB_RS03230
   KEGG R01130

12. Xanthosine 5'-phosphate phosphohydrolase (rxn01961_c0), EC 3.1.3.5
   H2O + XMP => Phosphate + Xanthosine  (cytosol)
   Genes: XFHB_RS05120
   KEGG R02719

13. Xanthosine-5'-phosphate:L-glutamine amido-ligase (AMP-forming) (rxn00917_c0), EC 6.3.5.2
   H2O + ATP + L-Glutamine + XMP => PPi + AMP + L-Glutamate + 3 H+ + GMP  (cytosol)
   KEGG R01231

14. Guanosine 5'-monophosphate phosphohydrolase (rxn00913_c0), EC 3.1.3.5
   H2O + GMP => Phosphate + Guanosine  (cytosol)
   Genes: XFHB_RS05120
   KEGG R01227

15. ATP:GMP phosphotransferase (rxn00239_c0), EC 2.7.4.8
   ATP + H+ + GMP <=> ADP + GDP  (cytosol)
   Genes: XFHB_RS04630
   KEGG R00332

16. guanosine-3',5'-bis(diphosphate) 3'-diphosphohydrolase (rxn00242_c0), EC 3.1.7.2
   H2O + Guanosine 3',5'-bis(diphosphate) => PPi + GDP  (cytosol)
   Genes: XFHB_RS01555
   KEGG R00336

17. ATP:AMP phosphotransferase (rxn00097_c0), EC 2.7.4.3
   ATP + AMP + H+ <=> 2 ADP  (cytosol)
   Genes: XFHB_RS01215
   KEGG R00127

18. 1-(5-Phospho-D-ribosyl)-5-amino-4-imidazolecarboxylate carboxy-lyase (rxn02938_c0), EC 4.1.1.21
   H+ + 5'-Phosphoribosyl-4-carboxy-5-aminoimidazole => CO2 + AIR  (cytosol)
   Genes: (XFHB_RS13230 and XFHB_RS13235) or XFHB_RS13230 or XFHB_RS13235
   KEGG R04209

19. 2'-Deoxyguanosine 5'-monophosphate phosphohydrolase (rxn01445_c0), EC 3.1.3.5
   H2O + dGMP => Phosphate + Deoxyguanosine  (cytosol)
   Genes: XFHB_RS05120
   KEGG R01968

20. rxn04457 (rxn04457_c0)
   5-Hydroxy-2-oxo-4-ureido-2,5-dihydro-1H-imidazole-5-carboxylate => CO2 + (R)-Allantoin  (cytosol)
   KEGG R06605

21. 5-phosphoribosylamine:diphosphate phospho-alpha-D-ribosyltransferase (glutamate-amidating) (rxn00790_c0), EC 2.4.2.14
   H2O + L-Glutamine + PRPP => PPi + L-Glutamate + H+ + 5-Phosphoribosylamine  (cytosol)
   Genes: XFHB_RS05970
   KEGG R01072

22. 5-Phospho-D-ribosylamine:glycine ligase (ADP-forming) (rxn02895_c0), EC 6.3.4.13
   ATP + Glycine + 5-Phosphoribosylamine => ADP + Phosphate + H+ + GAR  (cytosol)
   Genes: XFHB_RS05845
   KEGG R04144

23. ATP:GDP phosphotransferase (rxn00237_c0), EC 2.7.4.6
   ATP + GDP <=> ADP + GTP  (cytosol)
   Genes: XFHB_RS01980
   KEGG R00330

24. Adenosine 5'-monophosphate phosphohydrolase (rxn00132_c0), EC 3.1.3.5
   H2O + AMP => Phosphate + Adenosine  (cytosol)
   Genes: XFHB_RS05120
   KEGG R00183

25. P1,P4-bis(5'-adenosyl)-tetraphosphate nucleotidebisphosphohydrolase (rxn00095_c0), EC 3.6.1.41
   H2O + AppppA => 2 ADP  (cytosol)
   Genes: XFHB_RS08705
   KEGG R00125

26. ATP:(d)GMP phosphotransferase (rxn01509_c0), EC 2.7.4.12, 2.7.4.8
   ATP + H+ + dGMP <=> ADP + dGDP  (cytosol)
   Genes: XFHB_RS04630
   KEGG R02090

27. ATP:dGDP phosphotransferase (rxn01353_c0), EC 2.7.4.6
   ATP + dGDP <=> ADP + dGTP  (cytosol)
   Genes: XFHB_RS01980
   KEGG R01857

28. GMP:diphosphate 5-phospho-alpha-D-ribosyltransferase (rxn00915_c0), EC 2.4.2.22, 2.4.2.7, 2.4.2.8
   PRPP + Guanine => PPi + H+ + GMP  (cytosol)
   Genes: XFHB_RS03560
   KEGG R01229

29. 1-(5-Phosphoribosyl)-5-amino-4-carboxyimidazole:L-aspartate ligase (ADP-forming) (rxn03147_c0), EC 6.3.2.6
   ATP + L-Aspartate + 5'-Phosphoribosyl-4-carboxy-5-aminoimidazole => ADP + Phosphate + H+ + SAICAR  (cytosol)
   Genes: XFHB_RS00900
   KEGG R04591

30. XMP:pyrophosphate phosphoribosyltransferase (rxn01544_c0), EC 2.4.2.22, 2.4.2.8
   PRPP + XAN => PPi + H+ + XMP  (cytosol)
   Genes: XFHB_RS03560
   KEGG R02142

31. ATP:IDP phosphotransferase (rxn00515_c0), EC 2.7.4.6
   ATP + IDP <=> ADP + ITP  (cytosol)
   Genes: XFHB_RS01980
   KEGG R00722

32. ADPribose ribophosphohydrolase (rxn00775_c0), EC 3.6.1.-, 3.6.1.13, 3.6.1.21
   H2O + ADPribose => AMP + 2 H+ + ribose-5-phosphate  (cytosol)
   Genes: XFHB_RS05700
   KEGG R01054_C00117xC03736

33. 2'-Deoxyadenosine 5'-diphosphate:oxidized-thioredoxin 2'-oxidoreductase (rxn05231_c0), EC 1.17.4.1
   ADP + trdrd => H2O + dADP + trdox  (cytosol)
   Genes: XFHB_RS10235 or XFHB_RS10240
   KEGG R02017

34. ATP:dAMP phosphotransferase (rxn01127_c0), EC 2.7.4.11, 2.7.4.3
   ATP + H+ + dAMP <=> ADP + dADP  (cytosol)
   Genes: XFHB_RS01215
   KEGG R01547

35. ATP:dADP phosphotransferase (rxn00839_c0), EC 2.7.4.6
   ATP + dADP <=> ADP + dATP  (cytosol)
   Genes: XFHB_RS01980
   KEGG R01137

36. ATP:sulfate adenylyltransferase (rxn00379_c0), EC 2.7.7.4
   ATP + Sulfate <=> PPi + APS  (cytosol)
   Genes: XFHB_RS04615 or XFHB_RS04620
   KEGG R00529

37. ATP:adenylylsulfate 3'-phosphotransferase (rxn00361_c0), EC 2.7.1.25
   ATP + APS <=> ADP + 3-phosphoadenylylsulfate + H+  (cytosol)
   Genes: XFHB_RS04620
   KEGG R00509

38. ATP:GTP 3'-diphosphotransferase (rxn00303_c0), EC 2.7.6.5
   ATP + GTP <=> AMP + 2 H+ + Guanosine 5'-triphosphate,3'-diphosphate  (cytosol)
   Genes: XFHB_RS01555
   KEGG R00429

39. 2'-Deoxyadenosine 5'-monophosphate phosphohydrolase (rxn01507_c0), EC 3.1.3.5
   H2O + dAMP => Phosphate + Deoxyadenosine  (cytosol)
   Genes: XFHB_RS05120
   KEGG R02088

40. 2'-Deoxyguanosine 5'-diphosphate:oxidized-thioredoxin 2'-oxidoreductase (rxn05233_c0), EC 1.17.4.1
   GDP + trdrd => H2O + dGDP + trdox  (cytosol)
   Genes: XFHB_RS10235 or XFHB_RS10240
   KEGG R02019

41. AMP:diphosphate phospho-D-ribosyltransferase (rxn00139_c0), EC 2.4.2.7, 2.4.2.8
   PRPP + Adenine => PPi + AMP + H+  (cytosol)
   KEGG R00190

Genes: XFHB_RS03560, XFHB_RS04865, XFHB_RS04620, XFHB_RS01555, XFHB_RS01215, XFHB_RS05120, XFHB_RS13230, XFHB_RS13235, XFHB_RS05970, XFHB_RS01980, XFHB_RS01970, XFHB_RS08705, XFHB_RS04630, XFHB_RS00900, XFHB_RS05850, XFHB_RS05700, XFHB_RS05845, XFHB_RS10235, XFHB_RS10240, XFHB_RS04615, XFHB_RS02560, XFHB_RS03230, XFHB_RS02550